Ubiquinone and other terpenoid-quinone biosynthesis in Ligilactobacillus ruminis ATCC 25644
Subsystem of Lactobacillus ruminis ATCC 25644 (Tjmoutinho/Lactobacillus), a genome-scale metabolic model of Ligilactobacillus ruminis ATCC 25644. It holds 7 reactions and 5 genes.
The model file names no subsystems; reactions are grouped by the subsystem or pathway that their identifiers have in BiGG, VMH, KEGG or MetaCyc, so a group may be only a fragment of its pathway.

1. L-Tyrosine:2-oxoglutarate aminotransferase, EC 2.6.1.1, 2.6.1.5, 2.6.1.57
   2-Oxoglutarate + L-Tyrosine ⇌ L-Glutamate + p-hydroxyphenylpyruvate  (cytosol)
   Genes: (525362_._12_._peg_._1581 or 525362_._12_._peg_._610) or 525362_._12_._peg_._583 or (525362_._12_._peg_._1699 or 525362_._12_._peg_._1936)

2. all-trans-octaprenyl-diphosphate:4-hydroxybenzoate 3-octaprenyltransferase, EC 2.5.1.-, 2.5.1.39
   4-Hydroxybenzoate + Farnesylfarnesylgeraniol → PPi + H+ + 3-Octaprenyl-4-hydroxybenzoate  (cytosol)

3. 3-octaprenyl-4-hydroxybenzoate carboxy-lyase, EC 4.1.1.-
   H+ + 3-Octaprenyl-4-hydroxybenzoate → CO2 + 2-Octaprenylphenol  (cytosol)

4. rxn03397_c, EC 2.1.1.201
   S-Adenosyl-L-methionine + 2-Octaprenyl-6-methoxy-1,4-benzoquinone → S-Adenosyl-homocysteine + H+ + 2-Octaprenyl-3-methyl-6-methoxy-1,4-benzoquinone  (cytosol)

5. 2-Octaprenyl-3-methyl-6-methoxy-1,4-benzoquinone ,NADPH2:oxygen oxidoreductase, EC 1.14.13.-
   NADPH + O2 + H+ + 2-Octaprenyl-3-methyl-6-methoxy-1,4-benzoquinone → H2O + NADP + 2-Octaprenyl-3-methyl-5-hydroxy-6-methoxy-1,4-benzoquinone  (cytosol)

6. 3-demethylubiquinone-9 3-o-methyltransferase, EC 2.1.1.64
   S-Adenosyl-L-methionine + 2-Octaprenyl-3-methyl-5-hydroxy-6-methoxy-1,4-benzoquinone → S-Adenosyl-homocysteine + H+ + Ubiquinone-8  (cytosol)

7. S-adenosyl-L-methionine:3-(all-trans-octaprenyl)benzene-1,2-diol 2-O-methyltransferase, EC 2.1.1.222
   S-Adenosyl-L-methionine + 2-Octaprenyl-6-hydroxyphenol → S-Adenosyl-homocysteine + H+ + 2-Octaprenyl-6-methoxyphenol  (cytosol)

Genes: 525362_._12_._peg_._1581, 525362_._12_._peg_._610, 525362_._12_._peg_._583, 525362_._12_._peg_._1699, 525362_._12_._peg_._1936